AOryzifermentans (Anna-cell/mimeco): anteiso-branched-chain fatty acid biosynthesis
Organism: an organism or community that the file does not name
71 reactions and 12 genes.

1. L-Leucine:2-oxoglutarate aminotransferase, EC 2.6.1.42
   2-Oxoglutarate + L-Leucine ⇌ L-Glutamate + 4MOP  (cytosol)
   Genes: WP_162870690.1

2. L-Valine:2-oxoglutarate aminotransferase, EC 2.6.1.42
   2-Oxoglutarate + L-Valine ⇌ L-Glutamate + 3-Methyl-2-oxobutanoate  (cytosol)
   Genes: WP_162870690.1

3. L-Isoleucine:2-oxoglutarate aminotransferase, EC 2.6.1.42
   2-Oxoglutarate + L-Isoleucine ⇌ L-Glutamate + 3MOP  (cytosol)
   Genes: WP_162870690.1

4. (S)-3-methyl-2-oxopentanoate:NAD+ 2-oxidoreductase (CoA-methylbutanoylating), EC 1.2.1.25
   NAD + CoA + 3MOP → CO2 + NADH + 2-Methylbutyryl-CoA  (cytosol)
   Genes: (WP_006115285.1 or WP_089178746.1) and (WP_063353664.1 or WP_089178949.1)

5. 3-methyl-2-oxobutanoate:NAD+ oxidoreductase (CoA-mehtylpropanoylating), EC 1.2.1.25
   NAD + CoA + 3-Methyl-2-oxobutanoate → CO2 + NADH + Isobutyryl-CoA  (cytosol)
   Genes: (WP_006115285.1 or WP_089178746.1) and (WP_063353664.1 or WP_089178949.1)

6. 4-methyl-2-oxopentanoate:NAD+ oxidoreductase (CoA-mehtylpropanoylating), EC 1.2.1.25
   NAD + CoA + 4MOP → CO2 + NADH + Isovaleryl-CoA  (cytosol)
   Genes: (WP_006115285.1 or WP_089178746.1) and (WP_063353664.1 or WP_089178949.1)

7. Dodecanoyl-[acyl-carrier protein]:malonyl-CoA C-acyltransferase(decarboxylating, oxoacyl- and enoyl-reducing), EC 2.3.1.86
   H+ + NADH + (2E)-Dodecenoyl-[acp] → NAD + Dodecanoyl-ACP  (cytosol)
   Genes: WP_035351437.1 or WP_089179205.1

8. dodecanoyl-[acyl-carrier-protein]:malonyl-[acyl-carrier-protein] C-acyltransferase (decarboxylating), EC 2.3.1.179, 2.3.1.41
   H+ + Dodecanoyl-ACP + Malonyl-acyl-carrierprotein- → CO2 + 3-oxotetradecanoyl-acp + ACP  (cytosol)
   Genes: WP_006115244.1 or WP_089179205.1 or WP_089179255.1

9. (3R)-3-Hydroxytetradecanoyl-[acyl-carrier-protein]:NADP+ oxidoreductase, EC 2.3.1.86
   NADP + HMA ⇌ H+ + NADPH + 3-oxotetradecanoyl-acp  (cytosol)
   Genes: WP_089178930.1 or WP_089179205.1

10. Dodecanoyl-[acyl-carrier-protein] hydrolase, EC 3.1.2.21
   H2O + Dodecanoyl-ACP → H+ + ACP + ddca  (cytosol)
   Genes: WP_089179350.1

11. (3R)-3-Hydroxybutanoyl-[acyl-carrier-protein] hydro-lyase, EC 4.2.1.59, 4.2.1.58, 4.2.1.60, 4.2.1.61
   (R)-3-Hydroxybutanoyl-[acyl-carrier protein] → H2O + But-2-enoyl-[acyl-carrier protein]  (cytosol)
   Genes: WP_414144931.1

12. Butyryl-[acyl-carrier protein]:malonyl-CoA C-acyltransferase(decarboxylating, oxoacyl- and enoyl-reducing), EC 2.3.1.86
   H+ + NADH + But-2-enoyl-[acyl-carrier protein] → NAD + Butyryl-ACP  (cytosol)
   Genes: WP_035351437.1 or WP_089179205.1

13. butyryl-[acyl-carrier protein]:malonyl-[acyl-carrier-protein] C-acyltransferase (decarboxylating), EC 2.3.1.179, 2.3.1.41
   H+ + Butyryl-ACP + Malonyl-acyl-carrierprotein- → CO2 + 3-Oxohexanoyl-[acp] + ACP  (cytosol)
   Genes: WP_006115244.1 or WP_089179205.1 or WP_089179255.1

14. (3R)-3-Hydroxyhexanoyl-[acyl-carrier-protein]:NADP+ oxidoreductase, EC 2.3.1.86
   NADP + D-3-Hydroxyhexanoyl-[acp] ⇌ H+ + NADPH + 3-Oxohexanoyl-[acp]  (cytosol)
   Genes: WP_089178930.1 or WP_089179205.1

15. Butyryl-[acyl-carrier protein]:malonyl-CoA C-acyltransferase(decarboxylating, oxoacyl- and enoyl-reducing and thioester-hydrolysing), EC 1.3.1.39, 1.3.1.10
   H+ + NADPH + But-2-enoyl-[acyl-carrier protein] → NADP + Butyryl-ACP  (cytosol)
   Genes: WP_035351437.1

16. 3-hydroxyacyl-[acyl-carrier-protein] dehydratase (n-C4:0), EC 4.2.1.59, 4.2.1.58, 4.2.1.60, 4.2.1.61
   (R)-3-Hydroxyacyl-[acyl-carrier protein] ⇌ H2O + But-2-enoyl-[acyl-carrier protein]  (cytosol)
   Genes: WP_414144931.1

17. (3R)-3-Hydroxybutanoyl-[acyl-carrier-protein] hydro-lyase, EC 2.3.1.86
   D-3-Hydroxyhexanoyl-[acp] ⇌ H2O + (2E)-Hexenoyl-[acp]  (cytosol)
   Genes: WP_089179205.1 or WP_414144931.1

18. Hexanoyl-[acyl-carrier protein]:malonyl-CoA C-acyltransferase(decarboxylating, oxoacyl- and enoyl-reducing), EC 2.3.1.86
   H+ + NADH + (2E)-Hexenoyl-[acp] → NAD + Hexanoyl-ACP  (cytosol)
   Genes: WP_035351437.1 or WP_089179205.1

19. hexanoyl-[acyl-carrier protein]:malonyl-[acyl-carrier-protein] C-acyltransferase (decarboxylating), EC 2.3.1.179, 2.3.1.41
   H+ + Hexanoyl-ACP + Malonyl-acyl-carrierprotein- → CO2 + 3-oxooctanoyl-acp + ACP  (cytosol)
   Genes: WP_006115244.1 or WP_089179205.1 or WP_089179255.1

20. (3R)-3-Hydroxyoctanoyl-[acyl-carrier-protein]:NADP+ oxidoreductase, EC 2.3.1.86
   NADP + (R)-3-Hydroxyoctanoyl-[acyl-carrier protein] ⇌ H+ + NADPH + 3-oxooctanoyl-acp  (cytosol)
   Genes: WP_089178930.1 or WP_089179205.1

21. Hexanoyl-[acyl-carrier protein]:oxoacyl- and enoyl-reducing and thioester-hydrolysing), EC 2.3.1.86, 2.3.1.85
   H+ + NADPH + (2E)-Hexenoyl-[acp] → NADP + Hexanoyl-ACP  (cytosol)
   Genes: WP_035351437.1 or WP_089179205.1

22. (3R)-3-Hydroxypalmitoyl-[acyl-carrier-protein] hydro-lyase, EC 2.3.1.86
   R-3-hydroxypalmitoyl-acyl-carrierprotein- ⇌ H2O + (2E)-Hexadecenoyl-[acp]  (cytosol)
   Genes: WP_089179205.1 or WP_414144931.1

23. Hexadecanoyl-[acyl-carrier protein]:malonyl-CoA C-acyltransferase(decarboxylating, oxoacyl- and enoyl-reducing), EC 2.3.1.86
   H+ + NADH + (2E)-Hexadecenoyl-[acp] → NAD + hexadecanoyl-acp  (cytosol)
   Genes: WP_035351437.1 or WP_089179205.1

24. Hexadecanoyl-[acyl-carrier protein:malonyl-CoA C-acyltransferase(decarboxylating, oxoacyl- and enoyl-reducing and thioester-hydrolysing), EC 2.3.1.86, 2.3.1.85
   H+ + NADPH + (2E)-Hexadecenoyl-[acp] → NADP + hexadecanoyl-acp  (cytosol)
   Genes: WP_035351437.1 or WP_089179205.1

25. trans hexadecenoyl-[acp] reductase, EC 1.3.1.9
   H+ + NADH + (2E)-Hexadecenoyl-[acp] → NAD + Palmitoyl-ACP  (cytosol)
   Genes: WP_035351437.1

26. trans hexadecenoyl-[acp] reductase (NADPH, B-specific), EC 1.3.1.10, 1.3.1.104, 1.3.1.39
   H+ + NADPH + (2E)-Hexadecenoyl-[acp] ⇌ NADP + Palmitoyl-ACP  (cytosol)
   Genes: WP_035351437.1

27. (3R)-3-Hydroxybutanoyl-[acyl-carrier-protein] hydro-lyase, EC 2.3.1.86
   (R)-3-Hydroxyoctanoyl-[acyl-carrier protein] → H2O + (2E)-Octenoyl-[acp]  (cytosol)
   Genes: WP_089179205.1 or WP_414144931.1

28. Octanoyl-[acyl-carrier protein]:malonyl-CoA C-acyltransferase(decarboxylating, oxoacyl- and enoyl-reducing), EC 2.3.1.86
   H+ + NADH + (2E)-Octenoyl-[acp] → NAD + Octanoyl-ACP  (cytosol)
   Genes: WP_035351437.1 or WP_089179205.1

29. Octanoyl-[acyl-carrier protein]:malonyl-[acyl-carrier-protein] C-acyltransferase (decarboxylating), EC 2.3.1.179, 2.3.1.41
   H+ + Octanoyl-ACP + Malonyl-acyl-carrierprotein- → CO2 + 3-oxodecanoyl-acp + ACP  (cytosol)
   Genes: WP_006115244.1 or WP_089179205.1 or WP_089179255.1

30. (3R)-3-Hydroxydecanoyl-[acyl-carrier-protein]:NADP+ oxidoreductase, EC 2.3.1.86
   H+ + NADPH + 3-oxodecanoyl-acp → NADP + (R)-3-Hydroxydecanoyl-[acyl-carrier protein]  (cytosol)
   Genes: WP_089178930.1 or WP_089179205.1

31. (3R)-3-Hydroxybutanoyl-[acyl-carrier-protein] hydro-lyase, EC 2.3.1.86
   (R)-3-Hydroxydecanoyl-[acyl-carrier protein] ⇌ H2O + (2E)-Decenoyl-[acp]  (cytosol)
   Genes: WP_089179205.1 or WP_414144931.1

32. Decanoyl-[acyl-carrier protein]:malonyl-CoA C-acyltransferase(decarboxylating, oxoacyl- and enoyl-reducing), EC 2.3.1.86
   H+ + NADH + (2E)-Decenoyl-[acp] → NAD + Decanoyl-ACP  (cytosol)
   Genes: WP_035351437.1 or WP_089179205.1

33. Decanoyl-[acyl-carrier protein]:malonyl-[acyl-carrier-protein] C-acyltransferase (decarboxylating), EC 2.3.1.179, 2.3.1.41
   H+ + Decanoyl-ACP + Malonyl-acyl-carrierprotein- → CO2 + 3-oxododecanoyl-acp + ACP  (cytosol)
   Genes: WP_006115244.1 or WP_089179205.1 or WP_089179255.1

34. (3R)-3-Hydroxydodecanoyl-[acyl-carrier-protein]:NADP+ oxidoreductase, EC 2.3.1.86
   NADP + D-3-Hydroxydodecanoyl-[acp] ⇌ H+ + NADPH + 3-oxododecanoyl-acp  (cytosol)
   Genes: WP_089178930.1 or WP_089179205.1

35. fatty-acyl-ACP hydrolase, EC 3.1.2.14
   H2O + Decanoyl-ACP → H+ + ACP + Decanoate  (cytosol)

36. Decanoyl-[acyl-carrier protein]:malonyl-CoA C-acyltransferase(decarboxylating, oxoacyl- and enoyl-reducing and thioester-hydrolysing), EC 2.3.1.86, 2.3.1.85
   H+ + NADPH + (2E)-Decenoyl-[acp] → NADP + Decanoyl-ACP  (cytosol)
   Genes: WP_035351437.1 or WP_089179205.1

37. fatty-acyl-ACP hydrolase, EC 3.1.2.14
   H2O + Octanoyl-ACP → H+ + ACP + octanoate  (cytosol)

38. Octanoyl-[acyl-carrier protein]:malonyl-CoA C-acyltransferase(decarboxylating, oxoacyl- and enoyl-reducing and thioester-hydrolysing), EC 2.3.1.86, 2.3.1.85
   H+ + NADPH + (2E)-Octenoyl-[acp] → NADP + Octanoyl-ACP  (cytosol)
   Genes: WP_035351437.1 or WP_089179205.1

39. (3R)-3-Hydroxypalmitoyl-[acyl-carrier-protein] hydro-lyase, EC 2.3.1.86
   HMA ⇌ H2O + (2E)-Tetradecenoyl-[acp]  (cytosol)
   Genes: WP_089179205.1 or WP_414144931.1

40. Tetradecanoyl-[acyl-carrier protein]:malonyl-CoA C-acyltransferase(decarboxylating, oxoacyl- and enoyl-reducing), EC 2.3.1.86
   H+ + NADH + (2E)-Tetradecenoyl-[acp] → NAD + Myristoyl-ACP  (cytosol)
   Genes: WP_035351437.1 or WP_089179205.1

41. Tetradecanoyl-[acyl-carrier protein]:malonyl-[acyl-carrier-protein] C-acyltransferase (decarboxylating), EC 2.3.1.179, 2.3.1.41
   H+ + Myristoyl-ACP + Malonyl-acyl-carrierprotein- → CO2 + 3-oxohexadecanoyl-acp + ACP  (cytosol)
   Genes: WP_006115244.1 or WP_089179205.1 or WP_089179255.1

42. (3R)-3-Hydroxypalmitoyl-[acyl-carrier-protein]:NADP+ oxidoreductase, EC 2.3.1.86
   NADP + R-3-hydroxypalmitoyl-acyl-carrierprotein- ⇌ H+ + NADPH + 3-oxohexadecanoyl-acp  (cytosol)
   Genes: WP_089178930.1 or WP_089179205.1

43. fatty-acyl-ACP hydrolase, EC 3.1.2.14
   H2O + Myristoyl-ACP → H+ + ACP + Myristic acid  (cytosol)

44. Tetradecanoyl-[acyl-carrier protein]:malonyl-CoA C-acyltransferase(decarboxylating, oxoacyl- and enoyl-reducing and thioester-hydrolysing), EC 2.3.1.86, 2.3.1.85
   H+ + NADPH + (2E)-Tetradecenoyl-[acp] → NADP + Myristoyl-ACP  (cytosol)
   Genes: WP_035351437.1 or WP_089179205.1

45. (3R)-3-Hydroxybutanoyl-[acyl-carrier protein]:NADP+ oxidoreductase, EC 2.3.1.86
   NADP + (R)-3-Hydroxybutanoyl-[acyl-carrier protein] ⇌ H+ + NADPH + Acetoacetyl-ACP  (cytosol)
   Genes: WP_089178930.1 or WP_089179205.1

46. Acyl-[acyl-carrier-protein]:malonyl-[acyl-carrier-protein] C-acyltransferase (decarboxylating), EC 2.3.1.179, 2.3.1.41
   H+ + Malonyl-acyl-carrierprotein- + Acetyl-ACP → CO2 + Acetoacetyl-ACP + ACP  (cytosol)
   Genes: WP_006115244.1 or WP_089179205.1 or WP_089179255.1

47. Dodecanoyl-[acyl-carrier protein]: malonyl-CoA C-acyltransferase(decarboxylating, oxoacyl- and enoyl-reducing and thioester-hydrolysing), EC 2.3.1.86, 2.3.1.85
   H+ + NADPH + (2E)-Dodecenoyl-[acp] → NADP + Dodecanoyl-ACP  (cytosol)
   Genes: WP_035351437.1 or WP_089179205.1

48. acyl-[acyl-carrier-protein]:NAD+ oxidoreductase, EC 1.3.1.9
   H+ + NADH + trans-2,3-Dehydroacyl-[acyl-carrier protein] → NAD + Acyl-[acyl-carrier protein]  (cytosol)
   Genes: WP_035351437.1

49. Acyl-[acyl-carrier protein]:NADP+ oxidoreductase (A-specific), EC 1.3.1.10, 1.3.1.104, 1.3.1.39
   H+ + NADPH + trans-2,3-Dehydroacyl-[acyl-carrier protein] → NADP + Acyl-[acyl-carrier protein]  (cytosol)
   Genes: WP_035351437.1

50. (3R)-3-Hydroxypalmitoyl-[acyl-carrier protein] hydro-lyase, EC 4.2.1.59, 4.2.1.58, 4.2.1.60, 4.2.1.61
   R-3-hydroxypalmitoyl-acyl-carrierprotein- ⇌ H2O + 2-Hexadecenoyl-[acyl-carrier protein]  (cytosol)
   Genes: WP_414144931.1

51. rxn07579, EC 1.3.1.9
   H+ + NADH + (2E)-Octadecenoyl-[acp] → NAD + Stearoyl-[acyl-carrier protein]  (cytosol)
   Genes: WP_035351437.1

52. RXN-9548, EC 3.1.2.14
   H2O + Stearoyl-[acyl-carrier protein] → H+ + ACP + ocdca  (cytosol)

53. 3-oxoacyl-[acyl-carrier-protein] reductase (n-C12:1), EC 1.1.1.100
   H+ + NADPH + 3-oxo-cis-dodec-5-enoyl-[acyl-carrier protein] ⇌ NADP + (R)-3-hydroxy-cis-dodec-5-enoyl-[acyl-carrier protein]  (cytosol)
   Genes: WP_089178930.1

54. 3-hydroxyacyl-[acyl-carrier-protein] dehydratase (n-C12:1), EC 4.2.1.59, 4.2.1.58, 4.2.1.60, 4.2.1.61
   (R)-3-hydroxy-cis-dodec-5-enoyl-[acyl-carrier protein] → H2O + trans-3-cis-5-dodecenoyl-[acyl-carrier protein]  (cytosol)
   Genes: WP_414144931.1

55. enoyl-[acyl-carrier-protein] reductase (NADH) (n-C12:1), EC 1.3.1.9
   H+ + NADH + trans-3-cis-5-dodecenoyl-[acyl-carrier protein] ⇌ NAD + cis-dodec-5-enoyl-[acyl-carrier protein]  (cytosol)
   Genes: WP_035351437.1

56. enoyl-[acyl-carrier-protein] reductase (NADPH) (n-C12:1), EC 1.3.1.39, 1.3.1.10
   H+ + NADPH + trans-3-cis-5-dodecenoyl-[acyl-carrier protein] ⇌ NADP + cis-dodec-5-enoyl-[acyl-carrier protein]  (cytosol)
   Genes: WP_035351437.1

57. 3-oxoacyl-[acyl-carrier-protein] reductase (n-C14:1), EC 1.1.1.100
   H+ + NADPH + 3-oxo-cis-myristol-7-eoyl-[acyl-carrier protein] ⇌ NADP + (R)-3-hydroxy-cis-myristol-7-eoyl-[acyl-carrier protein]  (cytosol)
   Genes: WP_089178930.1

58. 3-hydroxyacyl-[acyl-carrier-protein] dehydratase (n-C14:1), EC 4.2.1.59, 4.2.1.58, 4.2.1.60, 4.2.1.61
   (R)-3-hydroxy-cis-myristol-7-eoyl-[acyl-carrier protein] → H2O + trans-3-cis-7-myristoleoyl-[acyl-carrier protein]  (cytosol)
   Genes: WP_414144931.1

59. enoyl-[acyl-carrier-protein] reductase (NADH) (n-C14:1), EC 1.3.1.9
   H+ + NADH + trans-3-cis-7-myristoleoyl-[acyl-carrier protein] ⇌ NAD + Tetradecenoyl-ACP  (cytosol)
   Genes: WP_035351437.1

60. enoyl-[acyl-carrier-protein] reductase (NADPH) (n-C14:1), EC 1.3.1.39, 1.3.1.10
   H+ + NADPH + trans-3-cis-7-myristoleoyl-[acyl-carrier protein] ⇌ NADP + Tetradecenoyl-ACP  (cytosol)
   Genes: WP_035351437.1

61. 3-oxoacyl-[acyl-carrier-protein] reductase (n-C16:1), EC 1.1.1.100
   H+ + NADPH + 3-oxo-cis-palm-9-eoyl-[acyl-carrier protein] ⇌ NADP + (R)-3-hydroxy-cis-palm-9-eoyl-[acyl-carrier protein]  (cytosol)
   Genes: WP_089178930.1

62. 3-hydroxyacyl-[acyl-carrier-protein] dehydratase (n-C16:1), EC 4.2.1.59, 4.2.1.58, 4.2.1.60, 4.2.1.61
   (R)-3-hydroxy-cis-palm-9-eoyl-[acyl-carrier protein] → H2O + trans-3-cis-9-palmitoleoyl-[acyl-carrier protein]  (cytosol)
   Genes: WP_414144931.1

63. enoyl-[acyl-carrier-protein] reductase (NADH) (n-C16:1), EC 1.3.1.9
   H+ + NADH + trans-3-cis-9-palmitoleoyl-[acyl-carrier protein] ⇌ NAD + Hexadecenoyl-ACP  (cytosol)
   Genes: WP_035351437.1

64. enoyl-[acyl-carrier-protein] reductase (NADPH) (n-C16:1), EC 1.3.1.39, 1.3.1.10
   H+ + NADPH + trans-3-cis-9-palmitoleoyl-[acyl-carrier protein] ⇌ NADP + Hexadecenoyl-ACP  (cytosol)
   Genes: WP_035351437.1

65. 3-oxoacyl-[acyl-carrier-protein] reductase (n-C18:0), EC 1.1.1.100
   H+ + NADPH + 3-Oxooctadecanoyl-[acyl-carrier protein] ⇌ NADP + R-3-Hydroxyoctadecanoyl-acyl-carrierprotein-  (cytosol)
   Genes: WP_089178930.1

66. 3-hydroxyacyl-[acyl-carrier-protein] dehydratase (n-C18:0), EC 4.2.1.59, 4.2.1.58, 4.2.1.60, 4.2.1.61
   R-3-Hydroxyoctadecanoyl-acyl-carrierprotein- → H2O + trans-octadec-2-enoyl-[acyl-carrier protein]  (cytosol)
   Genes: WP_414144931.1

67. 3-oxoacyl-[acyl-carrier-protein] reductase (n-C18:1), EC 1.1.1.100
   H+ + NADPH + 3-oxo-cis-vacc-11-enoyl-[acyl-carrier protein] ⇌ NADP + (R)-3-hydroxy-cis-vacc-11-enoyl-[acyl-carrier protein]  (cytosol)
   Genes: WP_089178930.1

68. 3-hydroxyacyl-[acyl-carrier-protein] dehydratase (n-C18:1), EC 4.2.1.59, 4.2.1.58, 4.2.1.60, 4.2.1.61
   (R)-3-hydroxy-cis-vacc-11-enoyl-[acyl-carrier protein] → H2O + trans-3-cis-11-vacceoyl-[acyl-carrier protein]  (cytosol)
   Genes: WP_414144931.1

69. enoyl-[acyl-carrier-protein] reductase (NADH) (n-C18:1), EC 1.3.1.9
   H+ + NADH + trans-3-cis-11-vacceoyl-[acyl-carrier protein] ⇌ NAD + Octadecenoyl-ACP  (cytosol)
   Genes: WP_035351437.1

70. enoyl-[acyl-carrier-protein] reductase (NADPH) (n-C18:1), EC 1.3.1.39, 1.3.1.10
   H+ + NADPH + trans-3-cis-11-vacceoyl-[acyl-carrier protein] ⇌ NADP + Octadecenoyl-ACP  (cytosol)
   Genes: WP_035351437.1

71. fatty-acyl-ACP hydrolase, EC 3.1.2.14
   H2O + Octadecanoyl-ACP → H+ + ACP + ocdca  (cytosol)